Cysteine and methionine metabolism in Phycisphaera mikurensis (strain NBRC 102666 / KCTC 22515 / FYK2301M01)
Subsystem of Path2Models BMID000000140333, a genome-scale metabolic model of Phycisphaera mikurensis (strain NBRC 102666 / KCTC 22515 / FYK2301M01). It holds 18 reactions and 16 genes.
The model assigns no subsystems; reactions are grouped by the KEGG pathway of their KEGG reaction, so a group may be only a fragment of its pathway. Arrows are two-way because the pipeline did not curate directions.

- ATP + L-aspartate(1-) ⇌ 4-phosphonato-L-aspartic acid(2-) + ADP in the intracellular. ATP:L-aspartate 4-phosphotransferase (EC 2.7.2.4), encoded by PSMK_30360.
- H(+) + 4-phosphonato-L-aspartic acid(2-) + NADPH ⇌ L-aspartate 4-semialdehyde + NADP(+) + phosphate in the intracellular. L-Aspartate-4-semialdehyde:NADP+ oxidoreductase (phosphorylating) (EC 1.2.1.11), encoded by PSMK_03900.
- H(+) + NADH(2-) + L-aspartate 4-semialdehyde ⇌ L-homoserine zwitterion + NAD(+) in the intracellular. L-Homoserine:NAD+ oxidoreductase (EC 1.1.1.3), encoded by PSMK_12590.
- H(+) + L-aspartate 4-semialdehyde + NADPH ⇌ L-homoserine zwitterion + NADP(+) in the intracellular. L-homoserine:NADP+ oxidoreductase (EC 1.1.1.3), encoded by PSMK_12590.
- CoA + O-acetyl-L-homoserine zwitterion ⇌ acetyl-CoA(4-) + L-homoserine zwitterion in the intracellular. Acetyl-CoA:L-homoserine O-acetyltransferase (EC 2.3.1.31), encoded by PSMK_24690.
- CoA + O-acetyl-L-serine zwitterion ⇌ acetyl-CoA(4-) + L-serine in the intracellular. acetyl-CoA:L-serine O-acetyltransferase (EC 2.3.1.30), encoded by PSMK_04010 or PSMK_17640.
- H(+) + S-methyl-5-thio-alpha-D-ribose 1-phosphate(2-) + ADP ⇌ ATP + 5-S-methyl-5-thio-alpha-D-ribofuranose in the intracellular. ATP:S5-methyl-5-thio-D-ribose 1-phosphotransferase (EC 2.7.1.100), encoded by PSMK_17060.
- adenine + S-methyl-5-thio-alpha-D-ribose 1-phosphate(2-) ⇌ 5'-S-methyl-5'-thioadenosine + phosphate in the intracellular. S-methyl-5'-thioadenosine:phosphate S-methyl-5-thio-alpha-D-ribosyl-transferase (EC 2.4.2.28), encoded by PSMK_18930.
- S-adenosyl-L-homocysteine + H2O ⇌ homocysteine zwitterion + adenosine in the intracellular. S-Adenosyl-L-homocysteine hydrolase (EC 3.3.1.1), encoded by PSMK_03450.
- L-methionine zwitterion + (6S)-5,6,7,8-tetrahydrofolate ⇌ homocysteine zwitterion + 5-methyltetrahydrofolate(2-) in the intracellular. 5-Methyltetrahydrofolate:L-homocysteine S-methyltransferase (EC 2.1.1.13, 2.1.1.14), encoded by PSMK_14570 or PSMK_14580.
- O-acetyl-L-homoserine zwitterion + hydrogen sulfide ⇌ homocysteine zwitterion + acetate in the intracellular. O-acetyl-L-homoserine:hydrogen sulfide S-(3-amino-3-carboxypropyl)transferase (EC 2.5.1.49, 4.2.99.10, 4.2.99.8), encoded by PSMK_21170.
- acetate + L-cysteine zwitterion ⇌ O-acetyl-L-serine zwitterion + hydrogen sulfide in the intracellular. O3-acetyl-L-serine:hydrogen-sulfide 2-amino-2-carboxyethyltransferase (EC 2.5.1.47, 2.5.1.49, 2.5.1.65, 4.2.99.8), encoded by PSMK_02150.
- H(+) + thioredoxin + trioxidosulfanidosulfate(1-) + O-acetyl-L-homoserine zwitterion ⇌ homocysteine zwitterion + thioredoxin disulfide + acetate + HSO(3)(-) in the intracellular. O-acetyl-L-homoserine acetate-lyase (L-homocysteine forming) (EC 2.5.1.49), encoded by PSMK_21170.
- H(+) + S-adenosyl-L-homocysteine + L-methionine zwitterion ⇌ homocysteine zwitterion + S-adenosyl-L-methionine in the intracellular. S-Adenosyl-L-methionine:L-homocysteine S-methyltransferase (EC 2.1.1.-, 2.1.1.10), encoded by PSMK_14570 or PSMK_14580.
- H2O + ATP + L-methionine zwitterion ⇌ diphosphate(3-) + S-adenosyl-L-methionine + phosphate in the intracellular. ATP:L-methionine S-adenosyltransferase (EC 2.5.1.6), encoded by PSMK_24540.
- homocysteine zwitterion + betaine ⇌ N,N-dimethylglycine zwitterion + L-methionine zwitterion in the intracellular. Trimethylaminoacetate:L-homosysteine S-methyltransferase (EC 2.1.1.5), encoded by PSMK_14570 or PSMK_14580.
- homocysteine zwitterion + 5-methyltetrahydropteroyltri-L-glutamate(4-) ⇌ tetrahydropteroyltri-L-glutamate(4-) + L-methionine zwitterion in the intracellular. 5-Methyltetrahydropteroyltri-L-glutamate:L-homocysteine S-methyltransferase (EC 2.1.1.14), encoded by PSMK_14570 or PSMK_14580.
- pyruvate + trioxidosulfanidosulfate(1-) ⇌ 3-mercaptopyruvate + HSO(3)(-) in the intracellular. 3-Mercaptopyruvate:cyanide sulfurtransferase (EC 2.8.1.2), encoded by PSMK_13360 or PSMK_29630.